Alternate Carbon, Levulinate Metabolism in an organism or community that the file does not name
Subsystem of SRR9220210.asm1 (Gibbons-Lab/2021_microbiome_course_data), a genome-scale metabolic model of an organism or community that the file does not name. It holds 7 reactions and 1 gene.
The model file names no subsystems; reactions are grouped by the subsystem or pathway that their identifiers have in BiGG, VMH, KEGG or MetaCyc, so a group may be only a fragment of its pathway.

reaction | equation | compartment | EC | gene rule | PMID
Levulinate CoA ligase | 4 Oxopentanoate + ATP + CoA -> 4 Oxopentanoyl CoA + AMP + Diphosphate | cytosol | - | - | -
4 Oxopentanoyl CoA 4 dehydrogenase (NAD) | 4 Oxopentanoyl CoA + H+ + NADH -> 4 Hydroxypentanoyl CoA + NAD+ | cytosol | - | k141_192_8 | -
4 Hydroxypentanoyl CoA kinase | 4 Hydroxypentanoyl CoA + ATP -> 4 Phosphooxypentanoyl CoA + ADP + H+ | cytosol | - | - | -
4 (Phosphooxy pentanoyl CoA mutase | 4 Phosphooxypentanoyl CoA -> 3 Pentenoyl CoA + Phosphate | cytosol | - | - | -
4 (Phosphooxy pentanoyl CoA mutase | 3 Pentenoyl CoA <-> 2 Pentenoyl CoA | cytosol | - | - | -
4 (Phosphooxy pentanoyl CoA mutase | 2 Pentenoyl CoA + H2O -> 3-Hydroxypentoyl-CoA | cytosol | - | - | -
4 Oxopentanoyl CoA 4 dehydrogenase (NADP) | 4 Oxopentanoyl CoA + H+ + NADPH -> 4 Hydroxypentanoyl CoA + NADP+ | cytosol | - | k141_192_8 | -